Butanoate metabolism in Homo sapiens
Subsystem of blankName (saracardoso/Metabolic_Models), a genome-scale metabolic model of Homo sapiens. It holds 7 reactions and 18 genes.

1. MAR01436, EC 6.2.1.16
   acetoacetate + ATP + CoA => acetoacetyl-CoA + AMP + PPi  (cytosol)
   Genes: AACS
   Evidence: PMID 4073493
   Rhea 16118, 16117; KEGG R01357; MetaNetX MNXR95136

2. MAR01434, EC 2.3.1.9
   acetoacetyl-CoA + CoA <=> 2 acetyl-CoA  (cytosol)
   Genes: ACAT2
   Evidence: PMID 10064897, 10806397, 1121274, 11330060, 15733928, 1679347, 16927236, 17236799, 1735445, 1979337, 3194209, 6131897, 6378901, 7911016, 8241273
   Rhea 21039, 21036; KEGG R00238; MetaNetX MNXR95194

3. MAR03163, EC 1.3.99.3
   butyryl-CoA + FAD => crotonyl-CoA + FADH2  (mitochondria)
   Genes: ACAD10 or ACADM or ACADS or ACAD8 or ACAD9 or ACADSB or ACAD11
   Evidence: PMID 13295225, 3597357
   KEGG R01175; MetaNetX MNXR95302

4. MAR07709, EC 4.2.1.55
   (R)-3-hydroxybutanoyl-CoA <=> crotonyl-CoA + H2O  (mitochondria)
   Genes: ECHDC2
   KEGG R03027; MetaNetX MNXR107898, MNXR94890

5. MAR04461, EC 1.1.1.30
   (R)-3-hydroxybutanoate + NAD+ <=> acetoacetate + H+ + NADH  (mitochondria)
   Genes: BDH1 or BDH2
   Evidence: PMID 1639787, 3355176, 3705199, 475768, 719045, 7686368, 8608144, 8679568
   Rhea 20524, 20521; KEGG R01361; MetaNetX MNXR96232

6. MAR04604, EC 2.3.3.10
   acetoacetyl-CoA + acetyl-CoA + H2O => CoA + H+ + HMG-CoA  (peroxisome)
   Genes: HMGCS1
   Evidence: PMID 11087424, 11108725, 1358203, 7893153
   KEGG R01978; MetaNetX MNXR100660, MNXR107257 Closed in the default model.

7. MAR05351, EC 1.1.1.27
   2-hydroxybutyrate + NAD+ <=> 2-oxobutyrate + H+ + NADH  (cytosol)
   Genes: LDHB or UEVLD or LDHC or LDHAL6A or LDHAL6B
   KEGG R01000; MetaNetX MNXR94796

Genes: ACAT2, AACS, ACAD10, ACADM, ACADS, ACAD8, ACAD9, ACADSB, ACAD11, BDH1, BDH2, HMGCS1, LDHB, UEVLD, LDHC, LDHAL6A, LDHAL6B, ECHDC2